One subsystem of Magnetospirillum magneticum AMB-1 (ModelSEED/ProjectNotebooks), a genome-scale metabolic model of Paramagnetospirillum magneticum: 9 reactions and 9 genes.
The model file names no subsystems; reactions are grouped by the subsystem or pathway that their identifiers have in BiGG, VMH, KEGG or MetaCyc, so a group may be only a fragment of its pathway.

reaction | equation | compartment | EC | gene rule | PMID
rxn03012 | L-2-Amino-6-oxopimelate => H2O + H+ + tetrahydrodipicolinate | cytosol | 3.5.99.- | none (spontaneous) | -
2,3,4,5-Tetrahydrodipicolinate:NADP+ oxidoreductase | NADP + tetrahydrodipicolinate <=> NADPH + H+ + Dihydrodipicolinate | cytosol | 1.3.1.26 | peg_4048 | -
Succinyl-CoA:2,3,4,5-tetrahydropyridine-2,6-dicarboxylate | H2O + tetrahydrodipicolinate + Succinyl-CoA <=> CoA + N-Succinyl-L-2-amino-6-oxopimelate | cytosol | 2.3.1.117 | peg_3468 | -
N-Succinyl-L-2,6-diaminoheptanedioate:2-ocoglytarate | 2-Oxoglutarate + N-Succinyl-L-2,6-diaminopimelate <=> L-Glutamate + N-Succinyl-L-2-amino-6-oxopimelate | cytosol | 2.6.1.17 | peg_16 | -
N-Succinyl-LL-2,6-diaminoheptanedioate amidohydrolase | H2O + N-Succinyl-L-2,6-diaminopimelate <=> LL-2,6-Diaminopimelate + Succinate | cytosol | 3.5.1.18 | peg_2096 or peg_3469 | -
LL-2,6-Diaminoheptanedioate 2-epimerase | LL-2,6-Diaminopimelate <=> meso-2,6-Diaminopimelate | cytosol | 5.1.1.7 | peg_215 | -
meso-2,6-Diaminoheptanedioate carboxy-lyase | H+ + meso-2,6-Diaminopimelate => CO2 + L-Lysine | cytosol | 4.1.1.20 | peg_4045 | -
UDP-N-acetylmuramoyl-L-alanyl-D-glutamate:meso-2,6- | ATP + UDP-N-acetylmuramoyl-L-alanyl-D-glutamate + meso-2,6-Diaminopimelate => ADP + Phosphate + H+ + UDP-N-acetylmuramoyl-L-alanyl-D-gamma-glutamyl-meso-2-6-diaminopimelate | cytosol | 6.3.2.13 | peg_3439 | -
UDP-N-acetylmuramoyl-L-alanyl-D-glutamyl-meso-2,6- | ATP + UDP-N-acetylmuramoyl-L-alanyl-D-gamma-glutamyl-meso-2-6-diaminopimelate + Ala-Ala => ADP + Phosphate + H+ + UDP-N-acetylmuramoyl-L-alanyl-D-glutamyl-6-carboxy-L-lysyl-D-alanyl- D-alanine | cytosol | 6.3.2.10, 6.3.2.15 | peg_3440 | -

Subsystem: Lysine biosynthesis